# Virion - Human immunodeficiency virus - Pteropus vampyrus (Indian flying fox)
KEGG pathway pgig03260
Organism: Pteropus vampyrus (Indian flying fox) (Eukaryotes > Animals > Mammals > Chiroptera)
The steps and any description are KEGG's general ones. This genome's genes are matched to them by orthology.
Class: Genetic Information Processing > Information processing in viruses

Genes
* 120582274: C-C chemokine receptor type 5 [K04180]
* CXCR4 (120611948): C-X-C chemokine receptor type 4 [K04189]
* CD4 (120611664): T-cell surface glycoprotein CD4 [K06454]
* 120598495: CD209 antigen-like protein C isoform X1 [K06563]
* 120599356: LOW QUALITY PROTEIN: CD209 antigen-like protein C [K06563]
